Glutathione metabolism in Levilactobacillus brevis
Subsystem of Lactobacillus brevis strain 47f (Tjmoutinho/Lactobacillus), a genome-scale metabolic model of Levilactobacillus brevis. It holds 5 reactions and 6 genes.
The model file names no subsystems; reactions are grouped by the subsystem or pathway that their identifiers have in BiGG, VMH, KEGG or MetaCyc, so a group may be only a fragment of its pathway.

reaction | equation | compartment | EC | gene rule | PMID
rxn00650_c: L-cysteinylglycine dipeptidase | H2O + Cys-Gly <-> Glycine + L-Cysteine | cytosol | 3.4.11.1, 3.4.11.2, 3.4.11.23 | (1580__SBML_DOT:SBML_DOT__peg_._1564 or 1580__SBML_DOT:SBML_DOT__peg_._1823) or 1580__SBML_DOT:SBML_DOT__peg_._289 | -
rxn00646_c: L-Glutamate:L-cysteine gamma-ligase (ADP-forming) | ATP + L-Glutamate + L-Cysteine -> ADP + Phosphate + H+ + gamma-Glutamylcysteine | cytosol | 6.3.2.2 | 1580__SBML_DOT:SBML_DOT__peg_._661 | -
rxn00350_c: glutathione gamma-glutamylaminopeptidase | L-Glutamate + Cys-Gly -> H2O + GSH | cytosol | 2.3.2.2, 3.4.19.13 | - | -
rxn00205_c: Glutathione:hydrogen-peroxide oxidoreductase | H2O2 + 2 GSH -> 2 H2O + Oxidized glutathione | cytosol | 1.11.1.9 | 1580__SBML_DOT:SBML_DOT__peg_._1820 or 1580__SBML_DOT:SBML_DOT__peg_._1820 | -
rxn06060_c: Thiosulfate:thiol sulfurtransferase | 2 GSH + H2S2O3 <-> H+ + Sulfite + Oxidized glutathione + H2S | cytosol | 2.8.1.3 | 1580__SBML_DOT:SBML_DOT__peg_._770 | -

Genes: 1580__SBML_DOT:SBML_DOT__peg_._661, 1580__SBML_DOT:SBML_DOT__peg_._1564, 1580__SBML_DOT:SBML_DOT__peg_._1823, 1580__SBML_DOT:SBML_DOT__peg_._289, 1580__SBML_DOT:SBML_DOT__peg_._1820, 1580__SBML_DOT:SBML_DOT__peg_._770